One subsystem of Core_model_1_0_0_alpha (Subasree514/Flux_Simulations), a genome-scale metabolic model of an organism or community that the file does not name: 3 reactions.

reaction | equation | compartment | EC | gene rule | PMID
ACETOLACTSYN-RXN:Acetolactate synthase | H+ + 2 Pyruvate => 2-ACETO-LACTATE + CARBON-DIOXIDE | plastid | 2.2.1.6 | - | -
ACETOLACTREDUCTOISOM-RXN:Ketol-acid reductoisomerase | 2-ACETO-LACTATE + H+ + NADPH => NADP + DIOH_ISOVALERATE | plastid | 1.1.1.86 | - | -
DIHYDROXYISOVALDEHYDRAT-RXN:Dihydroxy-acid dehydratase | DIOH_ISOVALERATE => 2-KETO-ISOVALERATE + H2O | plastid | 4.2.1.9 | - | -

Subsystem: valinebiosynthesis